Glycolysis and Gluconeogenesis in Clostridium beijerinckii NCIMB 8052
Subsystem of Clostridium_beijerincki_beijerinckii_NCIMB_8052_SEED_model (yw595/SEED), a genome-scale metabolic model of Clostridium beijerinckii NCIMB 8052. It holds 6 reactions and 9 genes.

reaction | equation | compartment | EC | gene rule | PMID
D-Glyceraldehyde-3-phosphate:NAD+ oxidoreductase(phosphorylating) | NAD + Phosphate + Glyceraldehyde3-phosphate <=> NADH + 1,3-Bisphospho-D-glycerate | cytosol | 1.2.1.13 | peg.594 | -
ATP:3-phospho-D-glycerate 1-phosphotransferase | ATP + H+ + 3-Phosphoglycerate <=> ADP + 1,3-Bisphospho-D-glycerate | cytosol | 2.7.2.3 | peg.595 | -
2-Phospho-D-glycerate hydro-lyase | 2-Phospho-D-glycerate <=> H2O + Phosphoenolpyruvate | cytosol | 4.2.1.11 | peg.599 | -
D-glyceraldehyde 3-phosphate:NADP+ oxidoreductase | H2O + NADP + Glyceraldehyde3-phosphate <=> NADPH + 2 H+ + 3-Phosphoglycerate | cytosol | 1.2.1.9 | (peg.2253) or (peg.2538) | -
2-Phospho-D-glycerate 2,3-phosphomutase | 2-Phospho-D-glycerate <=> 3-Phosphoglycerate | cytosol | 5.4.2.4 | (peg.1741) or (peg.597) | -
D-Fructose-1,6-bisphosphate 1-phosphohydrolase | H2O + D-fructose-1,6-bisphosphate => Phosphate + H+ + D-fructose-6-phosphate | cytosol | 3.1.3.11 | (peg.2435) or (peg.4460) | -

Genes: peg.594, peg.599, peg.2253, peg.2538, peg.2435, peg.4460, peg.1741, peg.597, peg.595